Escherichia_8 (cgj-tang/MAMBO_MCMC_run): Geraniol degradation
Organism: Escherichia coli O157:H7 str. EC4024
5 reactions and 4 genes.
The model file names no subsystems; reactions are grouped by the subsystem or pathway that their identifiers have in BiGG, VMH, KEGG or MetaCyc, so a group may be only a fragment of its pathway.

1. rxn07875 (rxn07875_c0), EC 1.2.1.-, 1.2.1.86
   H2O + NAD + Geranial <-> NADH + 2 H+ + Geranic acid  (cytosol_0)
   Genes: fig|444454.5.peg.3354

2. 3 hydroxy 3 4 methylpent 3 en 1 ylglutaryl CoA acetate lyase 7 methyl 3 oxooct 6 enoyl CoA forming (rxn07879_c0), EC 4.1.3.26, 4.1.3.4
   3-Hydroxy-3-(4-methylpent-3-en-1-yl)glutaryl-CoA <-> Acetate + 7-Methyl-3-oxo-6-octenoyl-CoA  (cytosol_0)
   Genes: fig|444454.5.peg.3155

3. rxn07876 (rxn07876_c0), EC 1.2.1.-
   H2O + NAD + (R)-(+)-Citronellal <-> NADH + 2 H+ + Citronellate  (cytosol_0)
   Genes: fig|444454.5.peg.3354

4. rxn07885 (rxn07885_c0), EC 1.2.1.-
   H2O + NAD + (S)-(-)-Citronellal <-> NADH + 2 H+ + Citronellate  (cytosol_0)
   Genes: fig|444454.5.peg.3354

5. 3-hydroxy-5-methylhex-4-enoyl-CoA:NAD+ oxidoreductase (rxn07883_c0), EC 1.1.1.35
   NAD + 3-Hydroxy-5-methylhex-4-enoyl-CoA <-> NADH + H+ + 5-Methyl-3-oxo-4-hexenoyl-CoA  (cytosol_0)
   Genes: (fig|444454.5.peg.3866) or (fig|444454.5.peg.2159)

Genes: fig|444454.5.peg.3354, fig|444454.5.peg.3155, fig|444454.5.peg.3866, fig|444454.5.peg.2159